One subsystem of BiGGr 562_29139, a genome-scale metabolic model of Escherichia coli (genome 562.29139): 18 reactions and 32 genes.
The model file names no subsystems; reactions are grouped by the subsystem or pathway that their identifiers have in BiGG, VMH, KEGG or MetaCyc, so a group may be only a fragment of its pathway.

1. Glucose-1-phosphatase, EC 3.1.3.10
   D-glucopyranose 1-phosphate(2-) + H2O -> D-glucopyranose + phosphate  (cytosol)
   Genes: MJBMFKBN_02396 or MJBMFKBN_00678 or MJBMFKBN_00876

2. hexokinase (D-glucose:ATP), EC 2.7.1.1, 2.7.1.2
   ATP(4-) + D-glucopyranose -> ADP(3-) + D-glucopyranose 6-phosphate(2-) + hydron  (cytosol)
   Genes: MJBMFKBN_02303
   Rhea 17825

3. pyruvate kinase, EC 2.7.1.40
   ADP(3-) + hydron + phosphonatoenolpyruvate -> ATP(4-) + pyruvate  (cytosol)
   Genes: MJBMFKBN_02915 or MJBMFKBN_03090
   Rhea 18157

4. glucose-1-phosphate adenylyltransferase, EC 2.7.7.27
   ATP(4-) + D-glucopyranose 1-phosphate(2-) + hydron -> ADP alpha-D-glucoside(2-) + diphosphate(3-)  (cytosol)
   Genes: MJBMFKBN_01162

5. phosphoenolpyruvate synthase, EC 2.7.9.2
   ATP(4-) + H2O + pyruvate -> adenosine 5'-monophosphate(2-) + 2 hydron + phosphonatoenolpyruvate + phosphate  (cytosol)
   Genes: MJBMFKBN_03064
   Rhea 11364

6. glyceraldehyde-3-phosphate dehydrogenase, EC 1.2.1.12, 1.2.1.59
   glyceraldehyde 3-phosphate(2-) + NAD(1-) + phosphate <-> 3-phosphonato-D-glyceroyl phosphate(4-) + hydron + NADH(2-)  (cytosol)
   Genes: MJBMFKBN_02986 or MJBMFKBN_03288

7. phosphoglycerate kinase, EC 2.7.2.3
   3-phosphonato-D-glycerate(3-) + ATP(4-) <-> 3-phosphonato-D-glyceroyl phosphate(4-) + ADP(3-)  (cytosol)
   Genes: MJBMFKBN_01762
   Rhea 14801

8. enolase, EC 4.2.1.11
   2-phosphonato-D-glycerate(3-) <-> H2O + phosphonatoenolpyruvate  (cytosol)
   Genes: MJBMFKBN_01919
   Rhea 10164

9. phosphofructokinase, EC 2.7.1.11
   ATP(4-) + beta-D-fructofuranose 6-phosphate(2-) -> ADP(3-) + beta-D-fructofuranose 1,6-bisphosphate(4-) + hydron  (cytosol)
   Genes: MJBMFKBN_00643 or MJBMFKBN_03041
   Rhea 16109

10. fructose-bisphosphatase, EC 3.1.3.11
   beta-D-fructofuranose 1,6-bisphosphate(4-) + H2O -> beta-D-fructofuranose 6-phosphate(2-) + phosphate  (cytosol)
   Genes: MJBMFKBN_00276 or MJBMFKBN_00634 or MJBMFKBN_01753 or MJBMFKBN_00876
   Rhea 11064

11. glucose-6-phosphate isomerase, EC 5.3.1.9
   D-glucopyranose 6-phosphate(2-) <-> beta-D-fructofuranose 6-phosphate(2-)  (cytosol)
   Genes: MJBMFKBN_00522

12. fructose 6-phosphate aldolase, EC 4.1.2
   beta-D-fructofuranose 6-phosphate(2-) <-> dihydroxyacetone + glyceraldehyde 3-phosphate(2-)  (cytosol)
   Genes: MJBMFKBN_04096 or MJBMFKBN_00611

13. fructose-bisphosphate aldolase, EC 4.1.2.13
   beta-D-fructofuranose 1,6-bisphosphate(4-) <-> glycerone phosphate(2-) + glyceraldehyde 3-phosphate(2-)  (cytosol)
   Genes: MJBMFKBN_01763 or MJBMFKBN_02591

14. triose-phosphate isomerase, EC 5.3.1.1
   glycerone phosphate(2-) <-> glyceraldehyde 3-phosphate(2-)  (cytosol)
   Genes: MJBMFKBN_00640

15. pyruvate dehydrogenase, EC 1.2.1, 1.2.1.51, 1.2.4.1
   coenzyme A(4-) + NAD(1-) + pyruvate -> acetyl-CoA(4-) + CO2 + NADH(2-)  (cytosol)
   Genes: MJBMFKBN_04755 and MJBMFKBN_04754 and MJBMFKBN_04756
   Rhea 28042

16. glucose-6-phosphate phosphatase, EC 3.1.3.58, 3.1.3.9
   D-glucopyranose 6-phosphate(2-) + H2O -> D-glucopyranose + phosphate  (cytosol)
   Genes: MJBMFKBN_04099 or MJBMFKBN_00750 or MJBMFKBN_02396
   Rhea 16689

17. Glucose-1-phosphatase, EC 3.1.3.10
   D-glucopyranose 1-phosphate(2-) + H2O -> D-glucopyranose + phosphate  (periplasm)
   Genes: MJBMFKBN_03787 or MJBMFKBN_04521

18. phosphoglycerate mutase, EC 5.4.2.1, 5.4.2.11, 5.4.2.12
   2-phosphonato-D-glycerate(3-) <-> 3-phosphonato-D-glycerate(3-)  (cytosol)
   Genes: MJBMFKBN_04165 or MJBMFKBN_00967
   Rhea 15901

Subsystem: Glycolysis / Gluconeogenesis